The Consensus Genome-Scale Metabolic Model of Yeast (hongzhonglu/digital_cell_course): Oxidative phosphorylation
Organism: Saccharomyces cerevisiae S288C
6 reactions and 49 genes.

1. ATP synthase (r_0226), EC 3.6.3.14
   ADP [mitochondrion] + 3 H+ [cytoplasm] + phosphate [mitochondrion] -> ATP [mitochondrion] + 2 H+ [mitochondrion] + H2O [mitochondrion]
   Genes: ATP8 and ATP6 and OLI1 and ATP1 and ATP3 and ATP16 and ATP5 and ATP17 and ATP2 and ATP7 and ATP14 and ATP18 and ATP4 and ATP15 and TIM11 and ATP20 and ATP19
   Evidence: PMID 6223276, 10576729

2. inorganic diphosphatase (r_0568), EC 3.6.1.1
   diphosphate + H2O -> H+ + 2 phosphate  (cytoplasm)
   Genes: IPP1
   Evidence: PMID 8224193

3. inorganic diphosphatase (r_0569), EC 3.6.1.1
   diphosphate + H2O -> H+ + 2 phosphate  (mitochondrion)
   Genes: PPA2
   Evidence: PMID 1648084

4. ferrocytochrome-c:oxygen oxidoreductase (r_0438), EC 1.9.3.1
   ferrocytochrome c [mitochondrion] + 1.266 H+ [mitochondrion] + 0.25 oxygen [mitochondrion] -> ferricytochrome c [mitochondrion] + 0.633 H+ [cytoplasm] + 0.5 H2O [mitochondrion]
   Genes: (COX1 and COX2 and COX3 and COX9 and CYC7 and COX4 and COX13 and COX6 and COX5B and COX12 and COX8 and COX7) or (COX1 and COX2 and COX3 and COX9 and CYC7 and COX4 and COX13 and COX6 and COX12 and COX8 and COX7 and COX5A) or (COX1 and COX2 and COX3 and COX9 and COX4 and COX13 and COX6 and COX5B and CYC1 and COX12 and COX8 and COX7) or (COX1 and COX2 and COX3 and COX9 and COX4 and COX13 and COX6 and CYC1 and COX12 and COX8 and COX7 and COX5A) or (COX1 and COX2 and COX3 and COX9 and COX23 and COX20 and COX18 and COX16 and COX11 and COX19)
   Evidence: PMID 21964735
   Note: MetaNetX ID curated (PR #220)

5. ubiquinol:ferricytochrome c reductase (r_0439), EC 1.10.2.2
   2 ferricytochrome c [mitochondrion] + 1.266 H+ [mitochondrion] + ubiquinol-6 [mitochondrion] -> 2 ferrocytochrome c [mitochondrion] + 2.532 H+ [cytoplasm] + ubiquinone-6 [mitochondrion]
   Genes: (COB and COR1 and QCR7 and RIP1 and CYC7 and QCR6 and QCR9 and QCR10 and QCR8 and CYT1 and QCR2) or (COB and COR1 and QCR7 and RIP1 and QCR6 and QCR9 and QCR10 and QCR8 and CYC1 and CYT1 and QCR2)

6. thiosulfate:ferricytochrome-c oxidoreductase (r_4382), EC 1.8.2.2
   2 ferricytochrome c [mitochondrion] + 2 thiosulfate [cytoplasm] <-> 2 ferrocytochrome c [mitochondrion] + tetrathionate [cytoplasm]
   Note: added after the Biolog update (PR #149); R00029;tetrathionate_S Source | MetaNetX ID curated (PR #220) | KEGG ID curated (PR #220) | model.S(2597,3743) curated (PR #222) | model.S(2598,3743) curated (PR #222)

Genes: ATP8, ATP6, OLI1, ATP1, ATP3, ATP16, ATP5, ATP17, ATP2, ATP7, ATP14, ATP18, ATP4, ATP15, TIM11, ATP20, ATP19, COX1, COX2, COX3, COX9, CYC7, COX4, COX13, COX6, COX5B, COX12, COX8, COX7, COX5A, CYC1, COX23, COX20, COX18, COX16, COX11, COX19, COB, COR1, QCR7, RIP1, QCR6, QCR9, QCR10, QCR8, CYT1, QCR2, IPP1, PPA2